One subsystem of AGORA2 Escherichia coli p0305293 12, a genome-scale metabolic model of Escherichia coli p0305293 12, version 2.01: 20 reactions and 14 genes.

1. Amylomaltase (maltotriose), EC 2.4.1.25
   Maltose + maltotriose → D-glucose + Maltotetraose  (cytosol)
   Genes: ECP030529312_RS20650
   MetaNetX MNXR94163

2. Maltose phosphorylase, EC 2.4.1.8
   Maltose + phosphate ⇌ beta D-Glucose 1-phosphate + D-glucose  (cytosol)
   Genes: ECP030529312_RS09290 and ECP030529312_RS09290
   MetaNetX MNXR93724

3. alpha,alpha-Trehalose:orthophosphate beta-D-glucosyltransferase, EC 2.4.1.64
   phosphate + Trehalose ⇌ beta D-Glucose 1-phosphate + D-glucose  (cytosol)
   Genes: ECP030529312_RS09290 and ECP030529312_RS09290
   MetaNetX MNXR93767

4. Amylomaltase (maltotetraose), EC 2.4.1.25
   Maltose + Maltotetraose → D-glucose + maltopentaose  (cytosol)
   Genes: ECP030529312_RS20650
   MetaNetX MNXR94164

5. Amylomaltase (maltopentaose), EC 2.4.1.25
   Maltose + maltopentaose → D-glucose + Maltohexaose  (cytosol)
   Genes: ECP030529312_RS20650
   MetaNetX MNXR94165

6. Amylomaltase (maltohexaose), EC 2.4.1.25
   Maltose + Maltohexaose → D-glucose + maltoheptaose  (cytosol)
   Genes: ECP030529312_RS20650
   MetaNetX MNXR94166

7. Maltodextrin phosphorylase (maltoheptaose), EC 2.4.1.1
   maltoheptaose + phosphate ⇌ D-Glucose 1-phosphate + Maltohexaose  (cytosol)
   Genes: ECP030529312_RS20655
   MetaNetX MNXR39736

8. Maltodextrin phosphorylase (maltopentaose), EC 2.4.1.1
   maltopentaose + phosphate ⇌ D-Glucose 1-phosphate + Maltotetraose  (cytosol)
   Genes: ECP030529312_RS20655
   MetaNetX MNXR83380

9. Maltodextrin phosphorylase (maltohexaose), EC 2.4.1.1
   Maltohexaose + phosphate ⇌ D-Glucose 1-phosphate + maltopentaose  (cytosol)
   Genes: ECP030529312_RS20655
   MetaNetX MNXR39735

10. 1,4-beta-D-Glucan glucohydrolase, reversible, EC 3.2.1.21
   cellobiose + H2O ⇌ 2 beta D-glucose  (cytosol)
   Genes: ECP030529312_RS13690
   MetaNetX MNXR14507

11. glycogen synthase (ADPGlc), EC 2.4.1.21
   ADP alpha-D-glucoside(2-) → ADP + Glycogen + H+  (cytosol)
   Genes: ECP030529312_RS20725
   MetaNetX MNXR80378

12. glycogen phosphorylase
   Glycogen + phosphate → D-Glucose 1-phosphate  (cytosol)
   Genes: ECP030529312_RS20655 or ECP030529312_RS20720
   MetaNetX MNXR93939

13. Alpha-Glucosidase, EC 3.2.1.20
   H2O + Maltose → 2 D-glucose  (cytosol)
   Genes: ECP030529312_RS03725
   KEGG R00028; MetaNetX MNXR101350

14. maltose-6-phosphate hydrolase, EC 3.2.1.122
   H2O + Maltose 6-phosphate → D-Glucose 6-phosphate + D-glucose  (cytosol)
   MetaNetX MNXR93691

15. alpha,alpha-trehalose-phosphate synthase (UDP-forming), EC 2.4.1.15
   D-Glucose 6-phosphate + UDPglucose → H+ + alpha,alpha-Trehalose 6-phosphate + UDP  (cytosol)
   Genes: ECP030529312_RS12410
   MetaNetX MNXR69996

16. trehalose-6-phosphate hydrolase, EC 3.2.1.93
   H2O + alpha,alpha-Trehalose 6-phosphate → D-Glucose 6-phosphate + D-glucose  (cytosol)
   Genes: ECP030529312_RS25090
   MetaNetX MNXR93690

17. trehalose-phosphatase, EC 3.1.3.12
   H2O + alpha,alpha-Trehalose 6-phosphate → phosphate + Trehalose  (cytosol)
   Genes: ECP030529312_RS12415
   MetaNetX MNXR5121

18. Alpha, Alpha-Trehalase, EC 3.2.1.28
   H2O + Trehalose → 2 D-glucose  (cytosol)
   Genes: ECP030529312_RS08515 or ECP030529312_RS21065
   KEGG R06103; MetaNetX MNXR95163

19. maltose O-acetyltransferase, EC 2.3.1.79
   Acetyl-CoA + Maltose ⇌ Acetyl-maltose + CoA  (cytosol)
   Genes: ECP030529312_RS04025
   MetaNetX MNXR3392

20. UDPglucose Pyrophosphohydrolase, EC 3.6.1.45, 3.6.1.8, 3.6.1.9
   H2O + UDPglucose → D-Glucose 1-phosphate + 2 H+ + UMP  (cytosol)
   Genes: ECP030529312_RS04135
   KEGG R00287; MetaNetX MNXR105070

Subsystem: Starch and sucrose metabolism